Pathway: Biosynthesis of cofactors - Blastococcus saxobsidens (part 1 of 2)
KEGG pathway bsd01240
Organism: Blastococcus saxobsidens (Prokaryotes > Bacteria > Actinomycetota > Blastococcus)
Genes are placed on KEGG's reference pathway by orthology. The organism may not use every step.
Class: Pathway map

## Cobalamin biosynthesis, cobyrinate a,c-diamide => cobalamin (module M00122, complete in this genome)
1) Cob(II)yrinate a,c diamide => Adenosyl cobyrinate a,c diamide. 2 ATP + 2 Cob(II)yrinate a,c diamide + [Reduced NADPH---hemoprotein reductase] <=> 2 Triphosphate + 2 Adenosyl cobyrinate a,c diamide + [Oxidized NADPH---hemoprotein reductase] (R12184, EC 2.5.1.17). Catalysed by cob(I)alamin adenosyltransferase: BLASA_3914; cob(I)alamin adenosyltransferase: cobO (BLASA_1255).
2) Adenosyl cobyrinate a,c diamide => Adenosyl cobyrinate hexaamide. Adenosyl cobyrinate a,c diamide + 4 L-Glutamine + 4 ATP + 4 H2O <=> Adenosyl cobyrinate hexaamide + 4 L-Glutamate + 4 Orthophosphate + 4 ADP (R05225, EC 6.3.5.10). Catalysed by adenosylcobyric acid synthase: cobQ (BLASA_0541).
3) Adenosyl cobyrinate hexaamide => Adenosyl cobinamide. ATP + Adenosyl cobyrinate hexaamide + (R)-1-Aminopropan-2-ol <=> ADP + Orthophosphate + Adenosyl cobinamide (R07302, EC 6.3.1.10). Catalysed by adenosylcobinamide-phosphate synthase: cobD (BLASA_0544).
4) Adenosyl cobinamide => Adenosyl cobinamide phosphate. Adenosyl cobinamide + ATP <=> Adenosyl cobinamide phosphate + ADP (R05221, EC 2.7.1.156). Catalysed by adenosylcobinamide kinase / adenosylcobinamide-phosphate guanylyltransferase: cobU (BLASA_1749). Alternatively: Adenosyl cobinamide + GTP <=> Adenosyl cobinamide phosphate + GDP (R06558, EC 2.7.1.156). Catalysed by adenosylcobinamide kinase / adenosylcobinamide-phosphate guanylyltransferase: cobU.
* Alternative to steps 3-4: Adenosyl cobyrinate hexaamide => Adenosyl cobinamide phosphate. Adenosyl cobyrinate hexaamide + D-1-Aminopropan-2-ol O-phosphate + ATP <=> Adenosyl cobinamide phosphate + ADP + Orthophosphate (R06529, EC 6.3.1.10). Catalysed by adenosylcobinamide-phosphate synthase: cobD.
5) Adenosyl cobinamide phosphate => Adenosine-GDP-cobinamide. Adenosyl cobinamide phosphate + GTP <=> Adenosine-GDP-cobinamide + Diphosphate (R05222, EC 2.7.7.62). Catalysed by adenosylcobinamide kinase / adenosylcobinamide-phosphate guanylyltransferase: cobU.
6) New starting compound: Dimethylbenzimidazole => N1-(5-Phospho-alpha-D-ribosyl)-5,6-dimethylbenzimidazole. Nicotinate D-ribonucleotide + Dimethylbenzimidazole <=> Nicotinate + N1-(5-Phospho-alpha-D-ribosyl)-5,6-dimethylbenzimidazole + H+ (R04148, EC 2.4.2.21). Catalysed by nicotinate-nucleotide--dimethylbenzimidazole phosphoribosyltransferase: cobT (BLASA_1748).
7) N1-(5-Phospho-alpha-D-ribosyl)-5,6-dimethylbenzimidazole => alpha-Ribazole. N1-(5-Phospho-alpha-D-ribosyl)-5,6-dimethylbenzimidazole + H2O <=> alpha-Ribazole + Orthophosphate (R04594, EC 3.1.3.73). Catalysed by ribonuclease H / adenosylcobalamin/alpha-ribazole phosphatase: BLASA_1993.
8) Adenosine-GDP-cobinamide + alpha-Ribazole => Cobamide coenzyme. Cobamide coenzyme + GMP <=> Adenosine-GDP-cobinamide + alpha-Ribazole (R05223, EC 2.7.8.26). Catalysed by adenosylcobinamide-GDP ribazoletransferase: cobS (BLASA_1750).

## Heme biosynthesis, bacteria, glutamyl-tRNA => coproporphyrin III => heme (module M00926, complete in this genome)
1) L-Glutamyl-tRNA(Glu) => (S)-4-Amino-5-oxopentanoate. L-Glutamyl-tRNA(Glu) + NADPH + H+ <=> (S)-4-Amino-5-oxopentanoate + tRNA(Glu) + NADP+ (R04109, EC 1.2.1.70). Catalysed by glutamyl-tRNA reductase: hemA (BLASA_4476).
2) (S)-4-Amino-5-oxopentanoate => 5-Aminolevulinate. 5-Aminolevulinate <=> (S)-4-Amino-5-oxopentanoate (R02272, EC 5.4.3.8). Catalysed by glutamate-1-semialdehyde 2,1-aminomutase: hemL (BLASA_4471).
3) 5-Aminolevulinate => Porphobilinogen. 2 5-Aminolevulinate <=> Porphobilinogen + 2 H2O (R00036, EC 4.2.1.24). Catalysed by porphobilinogen synthase: hemB (BLASA_4473).
4) Porphobilinogen => Hydroxymethylbilane. 4 Porphobilinogen + H2O <=> Hydroxymethylbilane + 4 Ammonia (R00084, EC 2.5.1.61). Catalysed by hydroxymethylbilane synthase: hemC (BLASA_4475).
5) Hydroxymethylbilane => Uroporphyrinogen III. Hydroxymethylbilane <=> Uroporphyrinogen III + H2O (R03165, EC 4.2.1.75). Catalysed by uroporphyrinogen-III synthase: BLASA_2426; uroporphyrinogen III methyltransferase / synthase: hemD (BLASA_4474).
6) Uroporphyrinogen III => Coproporphyrinogen III. Uroporphyrinogen III <=> Coproporphyrinogen III + 4 CO2 (R03197, EC 4.1.1.37). Catalysed by uroporphyrinogen decarboxylase: hemE (BLASA_3276).
7) Coproporphyrinogen III => Coproporphyrin III. Coproporphyrinogen III + 3 Oxygen <=> Coproporphyrin III + 3 Hydrogen peroxide (R04178, EC 1.3.3.15). Catalysed by protoporphyrinogen/coproporphyrinogen III oxidase: BLASA_3275.
8) Coproporphyrin III => Fe-coproporphyrin III. Fe-coproporphyrin III + 2 H+ <=> Coproporphyrin III + Fe2+ (R11329, EC 4.99.1.9). Catalysed by protoporphyrin/coproporphyrin ferrochelatase: hemH (BLASA_3112).
9) Fe-coproporphyrin III => Heme. Fe-coproporphyrin III + 2 Hydrogen peroxide <=> Heme + 2 CO2 + 4 H2O (R11522, EC 1.3.98.5). Catalysed by hydrogen peroxide-dependent heme synthase: BLASA_3273.

## Siroheme biosynthesis, glutamyl-tRNA => siroheme (module M00846, complete in this genome)
1) L-Glutamyl-tRNA(Glu) => (S)-4-Amino-5-oxopentanoate. Reaction R04109 (hemA), as in step 1 of module M00926.
2) (S)-4-Amino-5-oxopentanoate => 5-Aminolevulinate. Reaction R02272 (hemL), as in step 2 of module M00926.
3) 5-Aminolevulinate => Porphobilinogen. Reaction R00036 (hemB), as in step 3 of module M00926.
4) Porphobilinogen => Hydroxymethylbilane. Reaction R00084 (hemC), as in step 4 of module M00926.
5) Hydroxymethylbilane => Uroporphyrinogen III. Reaction R03165 (BLASA_2426, hemD), as in step 5 of module M00926.
6) Uroporphyrinogen III => Precorrin 2. 2 S-Adenosyl-L-methionine + Uroporphyrinogen III <=> 2 S-Adenosyl-L-homocysteine + Precorrin 2 (R03194, EC 2.1.1.107). Catalysed by uroporphyrin-III C-methyltransferase / precorrin-2 dehydrogenase / sirohydrochlorin ferrochelatase: BLASA_0532, cobA (BLASA_1247); uroporphyrinogen III methyltransferase / synthase: hemD.
7) Precorrin 2 => Sirohydrochlorin. Precorrin 2 + NAD+ <=> Sirohydrochlorin + NADH + H+ (R03947, EC 1.3.1.76). Catalysed by uroporphyrin-III C-methyltransferase / precorrin-2 dehydrogenase / sirohydrochlorin ferrochelatase: BLASA_0532, cobA.
8) Sirohydrochlorin => Siroheme. Siroheme + 2 H+ <=> Fe2+ + Sirohydrochlorin (R02864, EC 4.99.1.4). Catalysed by uroporphyrin-III C-methyltransferase / precorrin-2 dehydrogenase / sirohydrochlorin ferrochelatase: BLASA_0532, cobA.

## NAD biosynthesis, aspartate => quinolinate => NAD (module M00115, complete in this genome)
1) L-Aspartate => Iminoaspartate. L-Aspartate + Oxygen <=> Iminoaspartate + Hydrogen peroxide (R00481, EC 1.4.3.16). Catalysed by L-aspartate oxidase: nadB (BLASA_1305).
2) Iminoaspartate => Quinolinate. Quinolinate + 2 H2O + Orthophosphate <=> Iminoaspartate + Glycerone phosphate (R04292, EC 2.5.1.72). Catalysed by quinolinate synthase: nadA (BLASA_1306).
3) Quinolinate => Nicotinate D-ribonucleotide. Nicotinate D-ribonucleotide + Diphosphate + CO2 <=> Quinolinate + 5-Phospho-alpha-D-ribose 1-diphosphate (R03348, EC 2.4.2.19). Catalysed by nicotinate-nucleotide pyrophosphorylase (carboxylating): nadC (BLASA_1304).
4) Nicotinate D-ribonucleotide => Deamino-NAD+. ATP + Nicotinate D-ribonucleotide <=> Diphosphate + Deamino-NAD+ (R03005, EC 2.7.7.18). Catalysed by nicotinate-nucleotide adenylyltransferase: BLASA_1564.
5) Deamino-NAD+ => NAD+. ATP + Deamino-NAD+ + Ammonia <=> AMP + Diphosphate + NAD+ (R00189, EC 6.3.1.5). Catalysed by NAD+ synthase: nadE (BLASA_1933). Alternatively: ATP + Deamino-NAD+ + L-Glutamine + H2O <=> AMP + Diphosphate + NAD+ + L-Glutamate (R00257, EC 6.3.5.1). Catalysed by NAD+ synthase (glutamine-hydrolysing): nadE2 (BLASA_2041).

## Pyrimidine ribonucleotide biosynthesis, UMP => UDP/UTP,CDP/CTP (module M00052, complete in this genome)
1) UMP <=> UDP. ATP + UMP <=> ADP + UDP (R00158, EC 2.7.4.22). Catalysed by uridylate kinase: pyrH (BLASA_3766).
2) UDP <=> UTP. ATP + UDP <=> ADP + UTP (R00156, EC 2.7.4.6). Catalysed by nucleoside-diphosphate kinase: ndk (BLASA_1542).
3) UTP => CTP. ATP + UTP + Ammonia <=> ADP + Orthophosphate + CTP (R00571, EC 6.3.4.2). Catalysed by CTP synthase: pyrG (BLASA_2491). Alternatively: ATP + UTP + L-Glutamine + H2O <=> ADP + Orthophosphate + CTP + L-Glutamate (R00573, EC 6.3.4.2). Catalysed by CTP synthase: pyrG.
4) CTP <=> CDP. ATP + CDP <=> ADP + CTP (R00570, EC 2.7.4.6). Catalysed by nucleoside-diphosphate kinase: ndk.

## Pantothenate biosynthesis, valine/L-aspartate => pantothenate (module M00119, complete in this genome)
1) L-Valine <=> 3-Methyl-2-oxobutanoic acid. L-Valine + 2-Oxoglutarate <=> 3-Methyl-2-oxobutanoic acid + L-Glutamate (R01214, EC 2.6.1.42). Catalysed by branched-chain amino acid aminotransferase: ilvE (BLASA_3734).
2) 3-Methyl-2-oxobutanoic acid => 2-Dehydropantoate. 5,10-Methylenetetrahydrofolate + 3-Methyl-2-oxobutanoic acid + H2O <=> Tetrahydrofolate + 2-Dehydropantoate (R01226, EC 2.1.2.11). Catalysed by 3-methyl-2-oxobutanoate hydroxymethyltransferase: panB (BLASA_2040).
3) 2-Dehydropantoate => (R)-Pantoate. (R)-Pantoate + NADP+ <=> 2-Dehydropantoate + NADPH + H+ (R02472, EC 1.1.1.169). Catalysed by 2-dehydropantoate 2-reductase: BLASA_0250.
4) New starting compound: L-Aspartate => beta-Alanine. L-Aspartate <=> beta-Alanine + CO2 (R00489, EC 4.1.1.11). Catalysed by aspartate 1-decarboxylase: panD (BLASA_0592).
5) (R)-Pantoate + beta-Alanine => Pantothenate. ATP + (R)-Pantoate + beta-Alanine <=> AMP + Diphosphate + Pantothenate (R02473, EC 6.3.2.1). Catalysed by pantoate--beta-alanine ligase: panC (BLASA_0591).

## Coenzyme A biosynthesis, pantothenate => CoA (module M00120, complete in this genome)
1) Pantothenate => D-4'-Phosphopantothenate. ATP + Pantothenate <=> ADP + D-4'-Phosphopantothenate (R03018, EC 2.7.1.33). Catalysed by type I pantothenate kinase: coaA (BLASA_2626); type III pantothenate kinase: coaX (BLASA_0593).
2) D-4'-Phosphopantothenate => (R)-4'-Phosphopantothenoyl-L-cysteine. CTP + D-4'-Phosphopantothenate + L-Cysteine <=> CMP + Diphosphate + (R)-4'-Phosphopantothenoyl-L-cysteine (R04231, EC 6.3.2.5). Catalysed by phosphopantothenoylcysteine decarboxylase / phosphopantothenate---cysteine ligase: coaBC (BLASA_2371).
3) (R)-4'-Phosphopantothenoyl-L-cysteine => Pantetheine 4'-phosphate. (R)-4'-Phosphopantothenoyl-L-cysteine <=> Pantetheine 4'-phosphate + CO2 (R03269, EC 4.1.1.36). Catalysed by phosphopantothenoylcysteine decarboxylase / phosphopantothenate---cysteine ligase: coaBC.
4) Pantetheine 4'-phosphate => Dephospho-CoA. ATP + Pantetheine 4'-phosphate <=> Diphosphate + Dephospho-CoA (R03035, EC 2.7.7.3). Catalysed by pantetheine-phosphate adenylyltransferase: coaD (BLASA_3812).
5) Dephospho-CoA => CoA. ATP + Dephospho-CoA <=> ADP + CoA (R00130, EC 2.7.1.24). Catalysed by dephospho-CoA kinase: BLASA_2301.

## Adenine ribonucleotide biosynthesis, IMP => ADP,ATP (module M00049, complete in this genome)
1) IMP => N6-(1,2-Dicarboxyethyl)-AMP. GTP + IMP + L-Aspartate <=> GDP + Orthophosphate + N6-(1,2-Dicarboxyethyl)-AMP (R01135, EC 6.3.4.4). Catalysed by adenylosuccinate synthase: purA (BLASA_4657).
2) N6-(1,2-Dicarboxyethyl)-AMP => AMP. N6-(1,2-Dicarboxyethyl)-AMP <=> Fumarate + AMP (R01083, EC 4.3.2.2). Catalysed by adenylosuccinate lyase: purB (BLASA_4653).
3) AMP => ADP. ATP + AMP <=> 2 ADP (R00127, EC 2.7.4.3). Catalysed by adenylate kinase: adk (BLASA_4277).
4) ADP => ATP. ATP + NDP <=> ADP + Nucleoside triphosphate (R00331, EC 2.7.4.6). Catalysed by nucleoside-diphosphate kinase: ndk.

## Lipoic acid biosynthesis, plants and bacteria, octanoyl-ACP => dihydrolipoyl-E2/H (module M00881, complete in this genome)
1) Octanoyl-[acp] => [Lipoyl-carrier protein E2]-N6-octanoyl-L-lysine. Octanoyl-[acp] + Lipoyl-carrier protein E2 <=> [Lipoyl-carrier protein E2]-N6-octanoyl-L-lysine + Acyl-carrier protein (R12427, EC 2.3.1.181). Catalysed by lipoyl(octanoyl) transferase: lipB (BLASA_2084).
2) [Lipoyl-carrier protein E2]-N6-octanoyl-L-lysine => Enzyme N6-(dihydrolipoyl)lysine. [Lipoyl-carrier protein E2]-N6-octanoyl-L-lysine + [Fe-S] cluster scaffold protein carrying a [4Fe-4S]2+ cluster + 2 S-Adenosyl-L-methionine + 2 Reduced [2Fe-2S] ferredoxin + 8 H+ <=> Enzyme N6-(dihydrolipoyl)lysine + [Fe-S] cluster scaffold protein + 2 Hydrogen sulfide + 4 Fe2+ + 2 L-Methionine + 2 5'-Deoxyadenosine + 2 Oxidized [2Fe-2S] ferredoxin (R12423, EC 2.8.1.8). Catalysed by lipoyl synthase: lipA (BLASA_2079).
3) From the substrate of step 1: Octanoyl-[acp] => [Glycine cleavage system H]-N6-octanoyl-L-lysine. Octanoyl-[acp] + Glycine cleavage system H <=> [Glycine cleavage system H]-N6-octanoyl-L-lysine + Acyl-carrier protein (R12428, EC 2.3.1.181). Catalysed by lipoyl(octanoyl) transferase: lipB.
4) [Glycine cleavage system H]-N6-octanoyl-L-lysine => Dihydrolipoylprotein. [Glycine cleavage system H]-N6-octanoyl-L-lysine + [Fe-S] cluster scaffold protein carrying a [4Fe-4S]2+ cluster + 2 S-Adenosyl-L-methionine + 2 Reduced [2Fe-2S] ferredoxin + 8 H+ <=> Dihydrolipoylprotein + [Fe-S] cluster scaffold protein + 2 Hydrogen sulfide + 4 Fe2+ + 2 L-Methionine + 2 5'-Deoxyadenosine + 2 Oxidized [2Fe-2S] ferredoxin (R12424, EC 2.8.1.8). Catalysed by lipoyl synthase: lipA.

## Cobalamin biosynthesis, anaerobic, uroporphyrinogen III => sirohydrochlorin => cobyrinate a,c-diamide (module M00924, partly present)
1) Uroporphyrinogen III => Precorrin 2. Reaction R03194 (BLASA_0532, cobA, hemD), as in step 6 of module M00846.
2) Precorrin 2 => Sirohydrochlorin. Reaction R03947 (BLASA_0532, cobA), as in step 7 of module M00846.
3) Sirohydrochlorin => Cobalt-sirohydrochlorin. Reaction R05807. No gene is listed for this step.
4) Cobalt-sirohydrochlorin => Cobalt-factor III. Cobalt-sirohydrochlorin + S-Adenosyl-L-methionine <=> Cobalt-factor III + S-Adenosyl-L-homocysteine (R05808, EC 2.1.1.151). Catalysed by precorrin-2 C20-methyltransferase / precorrin-3B C17-methyltransferase: cobIJ (BLASA_1262).
5) Cobalt-factor III => Cobalt-precorrin 4. Reaction R11580. No gene is listed for this step.
6) Cobalt-precorrin 4 => Cobalt-precorrin 5A. Cobalt-precorrin 4 + S-Adenosyl-L-methionine <=> Cobalt-precorrin 5A + S-Adenosyl-L-homocysteine (R05810, EC 2.1.1.271). Catalysed by precorrin-4/cobalt-precorrin-4 C11-methyltransferase: cobM (BLASA_1258).
7) Cobalt-precorrin 5A => Cobalt-precorrin 5B. Cobalt-precorrin 5A + H2O <=> Cobalt-precorrin 5B + Acetaldehyde (R07772, EC 3.7.1.12). Catalysed by cobalt-precorrin 5A hydrolase: cbiG (BLASA_1249).
8) Cobalt-precorrin 5B => Cobalt-precorrin 6. Cobalt-precorrin 5B + S-Adenosyl-L-methionine <=> Cobalt-precorrin 6 + S-Adenosyl-L-homocysteine (R07773, EC 2.1.1.195). Catalysed by cobalt-precorrin-5B (C1)-methyltransferase: cbiD (BLASA_1259).
9) Cobalt-precorrin 6 => Cobalt-dihydro-precorrin 6. Cobalt-precorrin 6 + NADH + H+ <=> Cobalt-dihydro-precorrin 6 + NAD+ (R05812, EC 1.3.1.106). Catalysed by precorrin-6A/cobalt-precorrin-6A reductase: cobK (BLASA_1260).
10) Cobalt-dihydro-precorrin 6 => Cobalt-precorrin 7. Cobalt-dihydro-precorrin 6 + S-Adenosyl-L-methionine <=> Cobalt-precorrin 7 + S-Adenosyl-L-homocysteine + CO2 (R07774, EC 2.1.1.196). Catalysed by precorrin-6B C5,15-methyltransferase / cobalt-precorrin-6B C5,C15-methyltransferase: cobL (BLASA_1257).
11) Cobalt-precorrin 7 => Cobalt-precorrin 8. Cobalt-precorrin 7 + S-Adenosyl-L-methionine <=> Cobalt-precorrin 8 + S-Adenosyl-L-homocysteine (R07775, EC 2.1.1.289). Catalysed by precorrin-6B C5,15-methyltransferase / cobalt-precorrin-6B C5,C15-methyltransferase: cobL.
12) Cobalt-precorrin 8 <=> Cobyrinate (R05814, EC 5.4.99.60). Catalysed by precorrin-8X/cobalt-precorrin-8 methylmutase: cobH (BLASA_1263).
13) Cobyrinate => Cob(II)yrinate a,c diamide. Cobyrinate + 2 L-Glutamine + 2 ATP + 2 H2O <=> Cob(II)yrinate a,c diamide + 2 L-Glutamate + 2 ADP + 2 Orthophosphate (R05815, EC 6.3.5.11). Catalysed by cobyrinic acid a,c-diamide synthase: cobB (BLASA_1254).

## Cobalamin biosynthesis, aerobic, uroporphyrinogen III => precorrin 2 => cobyrinate a,c-diamide (module M00925, partly present)
1) Uroporphyrinogen III => Precorrin 2. Reaction R03194 (BLASA_0532, cobA, hemD), as in step 6 of module M00846.
2) Precorrin 2 => Precorrin 3A. S-Adenosyl-L-methionine + Precorrin 2 <=> S-Adenosyl-L-homocysteine + Precorrin 3A + H+ (R03948, EC 2.1.1.130). Catalysed by precorrin-2 C20-methyltransferase / precorrin-3B C17-methyltransferase: cobIJ.
3) Precorrin 3A => Precorrin 3B. Precorrin 3A + Oxygen + NADH + H+ <=> Precorrin 3B + NAD+ + H2O (R05217, EC 1.14.13.83). Catalysed by precorrin-3B synthase: cobG (BLASA_1265).
4) Precorrin 3B => Precorrin 4. S-Adenosyl-L-methionine + Precorrin 3B <=> S-Adenosyl-L-homocysteine + Precorrin 4 (R05180, EC 2.1.1.131). Catalysed by precorrin-2 C20-methyltransferase / precorrin-3B C17-methyltransferase: cobIJ.
5) Precorrin 4 => Precorrin 5. S-Adenosyl-L-methionine + Precorrin 4 <=> S-Adenosyl-L-homocysteine + Precorrin 5 (R05181, EC 2.1.1.133). Catalysed by precorrin-4/cobalt-precorrin-4 C11-methyltransferase: cobM.
6) Precorrin 5 => Precorrin 6X. Reaction R05219. No gene is listed for this step.
7) Precorrin 6X => Precorrin 6Y. Precorrin 6Y + NADP+ <=> Precorrin 6X + NADPH + H+ (R05150, EC 1.3.1.54). Catalysed by precorrin-6A/cobalt-precorrin-6A reductase: cobK.
8) Precorrin 6Y => Precorrin 8X. 2 S-Adenosyl-L-methionine + Precorrin 6Y <=> 2 S-Adenosyl-L-homocysteine + Precorrin 8X + CO2 (R05149, EC 2.1.1.132). Catalysed by precorrin-6B C5,15-methyltransferase / cobalt-precorrin-6B C5,C15-methyltransferase: cobL.
9) Precorrin 8X <=> Hydrogenobyrinate (R05177, EC 5.4.99.61). Catalysed by precorrin-8X/cobalt-precorrin-8 methylmutase: cobH.
10) Hydrogenobyrinate => Hydrogenobyrinate a,c diamide. Hydrogenobyrinate + 2 L-Glutamine + 2 ATP + 2 H2O <=> Hydrogenobyrinate a,c diamide + 2 Orthophosphate + 2 L-Glutamate + 2 ADP (R05224, EC 6.3.5.9). Catalysed by cobyrinic acid a,c-diamide synthase: cobB.
11) Hydrogenobyrinate a,c diamide => Cob(II)yrinate a,c diamide. Hydrogenobyrinate a,c diamide + Cobalt ion + ATP + H2O <=> Cob(II)yrinate a,c diamide + Orthophosphate + ADP + H+ (R05227, EC 6.6.1.2). Catalysed by cobaltochelatase CobN: cobN (BLASA_1266).

## Heme biosynthesis, plants and bacteria, glutamate => heme (module M00121, partly present)
1) L-Glutamate => L-Glutamyl-tRNA(Glu). tRNA(Glu) + L-Glutamate + ATP <=> L-Glutamyl-tRNA(Glu) + Diphosphate + AMP (R05578, EC 6.1.1.17). Catalysed by glutamyl-tRNA synthetase: gltX (BLASA_3839).
2) L-Glutamyl-tRNA(Glu) => (S)-4-Amino-5-oxopentanoate. Reaction R04109 (hemA), as in step 1 of module M00926.
3) (S)-4-Amino-5-oxopentanoate => 5-Aminolevulinate. Reaction R02272 (hemL), as in step 2 of module M00926.
4) 5-Aminolevulinate => Porphobilinogen. Reaction R00036 (hemB), as in step 3 of module M00926.
5) Porphobilinogen => Hydroxymethylbilane. Reaction R00084 (hemC), as in step 4 of module M00926.
6) Hydroxymethylbilane => Uroporphyrinogen III. Reaction R03165 (BLASA_2426, hemD), as in step 5 of module M00926.
7) Uroporphyrinogen III => Coproporphyrinogen III. Reaction R03197 (hemE), as in step 6 of module M00926.
8) Coproporphyrinogen III => Protoporphyrinogen IX. Reaction R03220 or R06895. No gene is listed for this step.
9) Protoporphyrinogen IX => Protoporphyrin. Protoporphyrinogen IX + 3 Oxygen <=> Protoporphyrin + 3 Hydrogen peroxide (R03222, EC 1.3.3.4). Catalysed by protoporphyrinogen/coproporphyrinogen III oxidase: BLASA_3275.
10) Protoporphyrin => Heme. Protoporphyrin + Fe2+ <=> Heme + 2 H+ (R00310, EC 4.98.1.1). Catalysed by protoporphyrin/coproporphyrin ferrochelatase: hemH.

## Riboflavin biosynthesis, plants and bacteria, GTP => riboflavin/FMN/FAD (module M00125, partly present)
1) GTP => 2,5-Diamino-6-(5-phospho-D-ribosylamino)pyrimidin-4(3H)-one. GTP + 4 H2O <=> Formate + 2,5-Diamino-6-(5-phospho-D-ribosylamino)pyrimidin-4(3H)-one + 2 Orthophosphate (R00425, EC 3.5.4.25). Catalysed by 3,4-dihydroxy 2-butanone 4-phosphate synthase / GTP cyclohydrolase II: ribBA (BLASA_1399), ribBA2 (BLASA_1441), ribBA3 (BLASA_2380), ribBA4 (BLASA_2850).
2) 2,5-Diamino-6-(5-phospho-D-ribosylamino)pyrimidin-4(3H)-one => 5-Amino-6-(5'-phosphoribosylamino)uracil. 2,5-Diamino-6-(5-phospho-D-ribosylamino)pyrimidin-4(3H)-one + H2O <=> 5-Amino-6-(5'-phosphoribosylamino)uracil + Ammonia (R03459, EC 3.5.4.26). Catalysed by diaminohydroxyphosphoribosylaminopyrimidine deaminase / 5-amino-6-(5-phosphoribosylamino)uracil reductase: ribD (BLASA_2378).
3) 5-Amino-6-(5'-phosphoribosylamino)uracil => 5-Amino-6-(5'-phospho-D-ribitylamino)uracil. 5-Amino-6-(5'-phospho-D-ribitylamino)uracil + NADP+ <=> 5-Amino-6-(5'-phosphoribosylamino)uracil + NADPH + H+ (R03458, EC 1.1.1.193). Catalysed by diaminohydroxyphosphoribosylaminopyrimidine deaminase / 5-amino-6-(5-phosphoribosylamino)uracil reductase: ribD.
4) 5-Amino-6-(5'-phospho-D-ribitylamino)uracil => 5-Amino-6-(1-D-ribitylamino)uracil. Reaction R07280. No gene is listed for this step.
5) New starting compound: D-Ribulose 5-phosphate => L-3,4-Dihydroxybutan-2-one 4-phosphate. D-Ribulose 5-phosphate <=> L-3,4-Dihydroxybutan-2-one 4-phosphate + Formate (R07281, EC 4.1.99.12). Catalysed by 3,4-dihydroxy 2-butanone 4-phosphate synthase / GTP cyclohydrolase II: ribBA, ribBA2, ribBA3, ribBA4.
6) 5-Amino-6-(1-D-ribitylamino)uracil + L-3,4-Dihydroxybutan-2-one 4-phosphate => 6,7-Dimethyl-8-(D-ribityl)lumazine. 5-Amino-6-(1-D-ribitylamino)uracil + L-3,4-Dihydroxybutan-2-one 4-phosphate <=> 6,7-Dimethyl-8-(D-ribityl)lumazine + 2 H2O + Orthophosphate (R04457, EC 2.5.1.78). Catalysed by 6,7-dimethyl-8-ribityllumazine synthase: ribH (BLASA_2381).
7) 6,7-Dimethyl-8-(D-ribityl)lumazine => Riboflavin. 2 6,7-Dimethyl-8-(D-ribityl)lumazine <=> Riboflavin + 5-Amino-6-(1-D-ribitylamino)uracil (R00066, EC 2.5.1.9). Catalysed by riboflavin synthase: ribE (BLASA_2379).
8) Riboflavin => FMN. ATP + Riboflavin <=> ADP + FMN (R00549, EC 2.7.1.26). Catalysed by riboflavin kinase / FMN adenylyltransferase: ribF (BLASA_3733).
9) FMN => FAD. ATP + FMN <=> Diphosphate + FAD (R00161, EC 2.7.7.2). Catalysed by riboflavin kinase / FMN adenylyltransferase: ribF.
